Pathway: Carbon metabolism - Natrinema thermotolerans
KEGG pathway hjt01200
Organism: Natrinema thermotolerans (Prokaryotes > Archaea > Methanobacteriota > Natrinema)
The steps and any description are KEGG's general ones. This genome's genes are matched to them by orthology.
Class: Pathway map

Carbon metabolism is the most basic aspect of life. This map presents an overall view of central carbon metabolism, where the number of carbons is shown for each compound denoted by a circle, excluding a cofactor (CoA, CoM, THF, or THMPT) that is replaced by an asterisk. The map contains carbon utilization pathways of glycolysis (map00010), pentose phosphate pathway (map00030), and citrate cycle (map00020), and six known carbon fixation pathways (map00710 and map00720) as well as some pathways of methane metabolism (map00680). The six carbon fixation pathways are: (1) reductive pentose phosphate cycle (Calvin cycle) in plants and cyanobacteria that perform oxygenic photosynthesis, (2) reductive citrate cycle in photosynthetic green sulfur bacteria and some chemolithoautotrophs, (3) 3-hydroxypropionate bi-cycle in photosynthetic green nonsulfur bacteria, two variants of 4-hydroxybutyrate pathways in Crenarchaeota called (4) hydroxypropionate-hydroxybutyrate cycle and (5) dicarboxylate-hydroxybutyrate cycle, and (6) reductive acetyl-CoA pathway in methanogenic bacteria.

Citrate cycle (TCA cycle, Krebs cycle) (module M00009, complete in this genome)
1) Acetyl-CoA + Oxaloacetate <=> Citrate. Citrate + CoA <=> Acetyl-CoA + H2O + Oxaloacetate (R00351, EC 2.3.3.5). Catalysed by 2-methylcitrate synthase: DVR14_12995.
2) Citrate => Isocitrate. Citrate <=> cis-Aconitate + H2O (R01325, EC 4.2.1.3). Catalysed by aconitate hydratase: acnA (DVR14_02400), DVR14_11835. Then: Isocitrate <=> cis-Aconitate + H2O (R01900, EC 4.2.1.3). Catalysed by aconitate hydratase: acnA, DVR14_11835. Alternatively: Citrate <=> Isocitrate (R01324, EC 4.2.1.3). Catalysed by aconitate hydratase: acnA, DVR14_11835.
3) Isocitrate => 2-Oxoglutarate. Isocitrate + NADP+ <=> Oxalosuccinate + NADPH + H+ (R01899, EC 1.1.1.42). Catalysed by isocitrate dehydrogenase: icd (DVR14_07480). Then: Oxalosuccinate <=> 2-Oxoglutarate + CO2 (R00268, EC 1.1.1.42). Catalysed by isocitrate dehydrogenase: icd. Alternatively: Isocitrate + NADP+ <=> 2-Oxoglutarate + CO2 + NADPH + H+ (R00267, EC 1.1.1.42). Catalysed by isocitrate dehydrogenase: icd.
4) 2-Oxoglutarate + Enzyme N6-(lipoyl)lysine => [Dihydrolipoyllysine-residue succinyltransferase] S-succinyldihydrolipoyllysine. Reaction R00621 then R03316 or R01700. No gene is listed for this step.
5) [Dihydrolipoyllysine-residue succinyltransferase] S-succinyldihydrolipoyllysine => Succinyl-CoA + Enzyme N6-(dihydrolipoyl)lysine. Reaction R02570. No gene is listed for this step.
6) Enzyme N6-(dihydrolipoyl)lysine => Enzyme N6-(lipoyl)lysine. Enzyme N6-(dihydrolipoyl)lysine + NAD+ <=> Enzyme N6-(lipoyl)lysine + NADH + H+ (R07618, EC 1.8.1.4). Catalysed by dihydrolipoyl dehydrogenase: DVR14_10530.
Alternative to steps 4-5: 2-Oxoglutarate <=> Succinyl-CoA. 2 Reduced ferredoxin + Succinyl-CoA + CO2 + 2 H+ <=> 2 Oxidized ferredoxin + 2-Oxoglutarate + CoA (R01197, EC 1.2.7.11, 1.2.7.3). Catalysed by 2-oxoglutarate/2-oxoacid ferredoxin oxidoreductase subunit alpha: DVR14_18590, DVR14_22725; 2-oxoglutarate/2-oxoacid ferredoxin oxidoreductase subunit beta: DVR14_18585, DVR14_22720.
7) Succinyl-CoA <=> Succinate. ATP + Succinate + CoA <=> ADP + Orthophosphate + Succinyl-CoA (R00405, EC 6.2.1.5). Catalysed by succinyl-CoA synthetase alpha subunit: DVR14_17275, DVR14_21405; succinyl-CoA synthetase beta subunit: DVR14_17270, DVR14_21400.
8) Succinate <=> Fumarate. Quinone + Succinate <=> Hydroquinone + Fumarate (R02164, EC 1.3.5.1). Catalysed by succinate dehydrogenase flavoprotein subunit: DVR14_03125, DVR14_03180; succinate dehydrogenase iron-sulfur subunit: DVR14_03175; succinate dehydrogenase cytochrome b subunit: sdhC (DVR14_03165); succinate dehydrogenase membrane anchor subunit: DVR14_03170.
9) Fumarate <=> (S)-Malate. (S)-Malate <=> Fumarate + H2O (R01082, EC 4.2.1.2). Catalysed by fumarate hydratase, class II: DVR14_19605.
10) (S)-Malate <=> Oxaloacetate. (S)-Malate + NAD+ <=> Oxaloacetate + NADH + H+ (R00342, EC 1.1.1.37). Catalysed by malate dehydrogenase: DVR14_09205, DVR14_18730.

Glycolysis, core module involving three-carbon compounds (module M00002, complete in this genome)
1) Glycerone phosphate <=> D-Glyceraldehyde 3-phosphate. D-Glyceraldehyde 3-phosphate <=> Glycerone phosphate (R01015, EC 5.3.1.1). Catalysed by triosephosphate isomerase (TIM): DVR14_12440, tpiA (DVR14_19165), tpiA (DVR14_23295).
2) D-Glyceraldehyde 3-phosphate <=> 3-Phospho-D-glyceroyl phosphate. D-Glyceraldehyde 3-phosphate + Orthophosphate + NAD+ <=> 3-Phospho-D-glyceroyl phosphate + NADH + H+ (R01061, EC 1.2.1.59). Catalysed by glyceraldehyde-3-phosphate dehydrogenase (NAD(P)+) (phosphorylating): DVR14_08280. Alternatively: D-Glyceraldehyde 3-phosphate + Orthophosphate + NADP+ <=> 3-Phospho-D-glyceroyl phosphate + NADPH + H+ (R01063, EC 1.2.1.59). Catalysed by glyceraldehyde-3-phosphate dehydrogenase (NAD(P)+) (phosphorylating): DVR14_08280.
3) 3-Phospho-D-glyceroyl phosphate <=> 3-Phospho-D-glycerate. ATP + 3-Phospho-D-glycerate <=> ADP + 3-Phospho-D-glyceroyl phosphate (R01512, EC 2.7.2.3). Catalysed by phosphoglycerate kinase: pgk (DVR14_02995).
4) 3-Phospho-D-glycerate <=> 2-Phospho-D-glycerate. 2-Phospho-D-glycerate <=> 3-Phospho-D-glycerate (R01518, EC 5.4.2.12). Catalysed by 2,3-bisphosphoglycerate-independent phosphoglycerate mutase: DVR14_05680.
5) 2-Phospho-D-glycerate <=> Phosphoenolpyruvate. 2-Phospho-D-glycerate <=> Phosphoenolpyruvate + H2O (R00658, EC 4.2.1.11). Catalysed by enolase 1/2/3: DVR14_17890, DVR14_22020.
6) Phosphoenolpyruvate => Pyruvate. ATP + Pyruvate <=> ADP + Phosphoenolpyruvate (R00200, EC 2.7.1.40). Catalysed by pyruvate kinase: pyk (DVR14_06690).

Glycine cleavage system (module M00621, complete in this genome)
1) Glycine + Lipoylprotein <=> [Protein]-S8-aminomethyldihydrolipoyllysine + CO2 (R03425, EC 1.4.4.2). Catalysed by glycine cleavage system P protein (glycine dehydrogenase) subunit 1: DVR14_17435, DVR14_21565; glycine cleavage system P protein (glycine dehydrogenase) subunit 2: DVR14_17440, DVR14_21570.
2) [Protein]-S8-aminomethyldihydrolipoyllysine + Tetrahydrofolate <=> Dihydrolipoylprotein + 5,10-Methylenetetrahydrofolate + Ammonia (R04125, EC 2.1.2.10). Catalysed by glycine cleavage system T protein (aminomethyltransferase): DVR14_11440, gcvT (DVR14_17370), gcvT (DVR14_21500).
3) Dihydrolipoylprotein => Lipoylprotein. Dihydrolipoylprotein + NAD+ <=> Lipoylprotein + NADH + H+ (R03815, EC 1.8.1.4). Catalysed by dihydrolipoyl dehydrogenase: DVR14_10530.
4) From the substrate of step 2: Glycine + Tetrahydrofolate => Ammonia + 5,10-Methylenetetrahydrofolate. Glycine + Tetrahydrofolate + NAD+ <=> 5,10-Methylenetetrahydrofolate + Ammonia + CO2 + NADH + H+ (R01221, EC 1.4.1.27). Catalysed by glycine cleavage system P protein (glycine dehydrogenase) subunit 1: DVR14_17435, DVR14_21565; glycine cleavage system P protein (glycine dehydrogenase) subunit 2: DVR14_17440, DVR14_21570; dihydrolipoyl dehydrogenase: DVR14_10530; glycine cleavage system T protein (aminomethyltransferase): DVR14_11440, gcvT; glycine cleavage system H protein: gcvH (DVR14_17365), gcvH (DVR14_21495).

Propanoyl-CoA metabolism, propanoyl-CoA => succinyl-CoA (module M00741, complete in this genome)
1) Propanoyl-CoA => (S)-Methylmalonyl-CoA. ATP + Propanoyl-CoA + HCO3- <=> ADP + Orthophosphate + (S)-Methylmalonyl-CoA (R01859, EC 6.4.1.3). Catalysed by acetyl-CoA/propionyl-CoA/long-chain acyl-CoA carboxylase, biotin carboxylase, biotin carboxyl carrier protein: DVR14_02665, DVR14_04740; acetyl-CoA/propionyl-CoA carboxylase carboxyl transferase subunit: DVR14_02685; acetyl-CoA/propionyl-CoA carboxylase, PccX subunit: DVR14_02680.
2) (S)-Methylmalonyl-CoA => (R)-Methylmalonyl-CoA. (R)-Methylmalonyl-CoA <=> (S)-Methylmalonyl-CoA (R02765, EC 5.1.99.1). Catalysed by methylmalonyl-CoA/ethylmalonyl-CoA epimerase: mce (DVR14_18605), mce (DVR14_22740).
3) (R)-Methylmalonyl-CoA <=> Succinyl-CoA (R00833, EC 5.4.99.2). Catalysed by methylmalonyl-CoA mutase, N-terminal domain: DVR14_18610, DVR14_24860; methylmalonyl-CoA mutase, C-terminal domain: DVR14_04310, DVR14_24865.

Cysteine biosynthesis, serine => cysteine (module M00021, complete in this genome)
1) L-Serine => O-Acetyl-L-serine. L-Serine + Acetyl-CoA <=> O-Acetyl-L-serine + CoA (R00586, EC 2.3.1.30). Catalysed by serine O-acetyltransferase: cysE (DVR14_09275).
2) O-Acetyl-L-serine + Hydrogen sulfide => L-Cysteine. O-Acetyl-L-serine + Hydrogen sulfide <=> L-Cysteine + Acetate (R00897, EC 2.5.1.47). Catalysed by cysteine synthase: DVR14_02360, cysK (DVR14_06960).

Dicarboxylate-hydroxybutyrate cycle (module M00374, partly present)
1) Acetyl-CoA <=> Pyruvate. 2 Reduced ferredoxin + Acetyl-CoA + CO2 + 2 H+ <=> 2 Oxidized ferredoxin + Pyruvate + CoA (R01196, EC 1.2.7.1, 1.2.7.11). Catalysed by pyruvate ferredoxin oxidoreductase alpha subunit: DVR14_04700; pyruvate ferredoxin oxidoreductase beta subunit: DVR14_04695; 2-oxoglutarate/2-oxoacid ferredoxin oxidoreductase subunit alpha: DVR14_18590, DVR14_22725; 2-oxoglutarate/2-oxoacid ferredoxin oxidoreductase subunit beta: DVR14_18585, DVR14_22720.
2) Pyruvate => Phosphoenolpyruvate. ATP + Pyruvate + H2O <=> AMP + Phosphoenolpyruvate + Orthophosphate (R00199, EC 2.7.9.2). Catalysed by pyruvate, water dikinase: DVR14_05555.
3) Phosphoenolpyruvate => Oxaloacetate. Orthophosphate + Oxaloacetate <=> H2O + Phosphoenolpyruvate + CO2 (R00345, EC 4.1.1.31). Catalysed by phosphoenolpyruvate carboxylase: DVR14_18265, DVR14_22395.
4) Oxaloacetate <=> (S)-Malate. Reaction R00342 (DVR14_09205, DVR14_18730), as in step 10 of module M00009.
5) (S)-Malate <=> Fumarate. Reaction R01082 (DVR14_19605), as in step 9 of module M00009.
6) Fumarate <=> Succinate. Reaction R02164 (DVR14_03125, DVR14_03180, DVR14_03175, sdhC, DVR14_03170), as in step 8 of module M00009.
7) Succinate <=> Succinyl-CoA. Reaction R00405 (DVR14_17275, DVR14_21405, DVR14_17270, DVR14_21400), as in step 7 of module M00009.
8) Succinyl-CoA => Succinate semialdehyde. Reaction R09280. No gene is listed for this step.
9) Succinate semialdehyde <=> 4-Hydroxybutanoic acid. Reaction R09281. No gene is listed for this step.
10) 4-Hydroxybutanoic acid => 4-Hydroxybutyryl-CoA. Reaction R09279. No gene is listed for this step.
11) 4-Hydroxybutyryl-CoA <=> Crotonoyl-CoA. Reaction R10782. No gene is listed for this step.
12) Crotonoyl-CoA <=> (S)-3-Hydroxybutanoyl-CoA. (S)-3-Hydroxybutanoyl-CoA <=> Crotonoyl-CoA + H2O (R03026, EC 4.2.1.150, 4.2.1.17). Catalysed by short-chain-enoyl-CoA hydratase: DVR14_07810, DVR14_15375; enoyl-CoA hydratase / 3-hydroxyacyl-CoA dehydrogenase: DVR14_03105, DVR14_13905.
13) (S)-3-Hydroxybutanoyl-CoA <=> Acetoacetyl-CoA. (S)-3-Hydroxybutanoyl-CoA + NAD+ <=> Acetoacetyl-CoA + NADH + H+ (R01975, EC 1.1.1.35). Catalysed by enoyl-CoA hydratase / 3-hydroxyacyl-CoA dehydrogenase: DVR14_03105, DVR14_13905.
14) Acetoacetyl-CoA <=> Acetyl-CoA. 2 Acetyl-CoA <=> CoA + Acetoacetyl-CoA (R00238, EC 2.3.1.9). Catalysed by acetyl-CoA C-acetyltransferase: DVR14_02570, DVR14_04335, DVR14_19125, DVR14_23255, DVR14_24845.

Glycolysis (Embden-Meyerhof pathway), glucose => pyruvate (module M00001, partly present)
1) alpha-D-Glucose => alpha-D-Glucose 6-phosphate. ATP + alpha-D-Glucose <=> ADP + alpha-D-Glucose 6-phosphate (R01786, EC 2.7.1.2). Catalysed by glucokinase: DVR14_12510.
2) alpha-D-Glucose 6-phosphate <=> D-Fructose 6-phosphate (R13199, EC 5.3.1.9). Catalysed by glucose-6-phosphate isomerase: DVR14_06745.
3) D-Fructose 6-phosphate => D-Fructose 1,6-bisphosphate. Reaction R00756 or R05805. No gene is listed for this step.
4) D-Fructose 1,6-bisphosphate <=> Glycerone phosphate + D-Glyceraldehyde 3-phosphate (R01068, EC 4.1.2.13). Catalysed by fructose-bisphosphate aldolase, class I: DVR14_04445; fructose-bisphosphate aldolase / 2-amino-3,7-dideoxy-D-threo-hept-6-ulosonate synthase: DVR14_06585.
5) Glycerone phosphate <=> D-Glyceraldehyde 3-phosphate. Reaction R01015 (DVR14_12440, tpiA), as in step 1 of module M00002.
6) D-Glyceraldehyde 3-phosphate <=> 3-Phospho-D-glyceroyl phosphate. Reaction R01061 (DVR14_08280), as in step 2 of module M00002. Alternatively: Reaction R01063 (DVR14_08280), as in step 2 of module M00002.
7) 3-Phospho-D-glyceroyl phosphate <=> 3-Phospho-D-glycerate. Reaction R01512 (pgk), as in step 3 of module M00002.
8) 3-Phospho-D-glycerate <=> 2-Phospho-D-glycerate. Reaction R01518 (DVR14_05680), as in step 4 of module M00002.
9) 2-Phospho-D-glycerate <=> Phosphoenolpyruvate. Reaction R00658 (DVR14_17890, DVR14_22020), as in step 5 of module M00002.
10) Phosphoenolpyruvate => Pyruvate. Reaction R00200 (pyk), as in step 6 of module M00002.

Methylaspartate cycle (module M00740, partly present)
1) Oxaloacetate + Acetyl-CoA <=> Citrate. Reaction R00351 (DVR14_12995), as in step 1 of module M00009.
2) Citrate => cis-Aconitate. Reaction R01325 (acnA, DVR14_11835), as in step 2 of module M00009.
3) cis-Aconitate => Isocitrate. Reaction R01900 (acnA, DVR14_11835), as in step 2 of module M00009.
4) Isocitrate => Oxalosuccinate. Reaction R01899 (icd), as in step 3 of module M00009.
5) Oxalosuccinate => 2-Oxoglutarate. Reaction R00268 (icd), as in step 3 of module M00009.
6) 2-Oxoglutarate <=> L-Glutamate. L-Glutamate + NADP+ + H2O <=> 2-Oxoglutarate + Ammonia + NADPH + H+ (R00248, EC 1.4.1.3). Catalysed by glutamate dehydrogenase (NAD(P)+): DVR14_04490, DVR14_13200, DVR14_14655.
7) L-Glutamate => L-threo-3-Methylaspartate. L-threo-3-Methylaspartate <=> L-Glutamate (R00262, EC 5.4.99.1). Catalysed by methylaspartate mutase sigma subunit: DVR14_02955, DVR14_13275; methylaspartate mutase epsilon subunit: DVR14_02950.
8) L-threo-3-Methylaspartate => Mesaconate. L-threo-3-Methylaspartate <=> Mesaconate + Ammonia (R03696, EC 4.3.1.2). Catalysed by methylaspartate ammonia-lyase: DVR14_02945.
9) Mesaconate => 2-Methylfumaryl-CoA. Succinyl-CoA + Mesaconate <=> Succinate + 2-Methylfumaryl-CoA (R10904, EC 2.8.3.26). Catalysed by succinyl-CoA:mesaconate CoA transferase: DVR14_02960.
10) 2-Methylfumaryl-CoA <=> L-erythro-3-Methylmalyl-CoA. L-erythro-3-Methylmalyl-CoA <=> 2-Methylfumaryl-CoA + H2O (R05076, EC 4.2.1.148). Catalysed by 2-methylfumaryl-CoA hydratase: DVR14_02940.
11) L-erythro-3-Methylmalyl-CoA <=> Glyoxylate. Propanoyl-CoA + Glyoxylate <=> L-erythro-3-Methylmalyl-CoA (R00934, EC 4.1.3.24). Catalysed by beta-methylmalyl-CoA/(S)-malyl-CoA lyase: DVR14_02935.
12) Glyoxylate + Acetyl-CoA <=> L-Malyl-CoA. Reaction R00473. No gene is listed for this step.
13) L-Malyl-CoA => (S)-Malate. Reaction R10612. No gene is listed for this step.
14) (S)-Malate <=> Oxaloacetate. Reaction R00342 (DVR14_09205, DVR14_18730), as in step 10 of module M00009.

Formaldehyde assimilation, serine pathway (module M00346, partly present)
1) Glycine => L-Serine. 5,10-Methylenetetrahydrofolate + Glycine + H2O <=> Tetrahydrofolate + L-Serine (R00945, EC 2.1.2.1). Catalysed by glycine hydroxymethyltransferase: DVR14_02505.
2) L-Serine => Hydroxypyruvate. L-Serine + Glyoxylate <=> Hydroxypyruvate + Glycine (R00588, EC 2.6.1.45). Catalysed by alanine-glyoxylate transaminase / serine-glyoxylate transaminase / serine-pyruvate transaminase: DVR14_19385.
3) Hydroxypyruvate => D-Glycerate. Reaction R01388. No gene is listed for this step.
4) D-Glycerate => 2-Phospho-D-glycerate. D-Glycerate + ATP <=> 2-Phospho-D-glycerate + ADP (R08572, EC 2.7.1.165). Catalysed by glycerate 2-kinase: DVR14_06180.
5) 2-Phospho-D-glycerate <=> Phosphoenolpyruvate. Reaction R00658 (DVR14_17890, DVR14_22020), as in step 5 of module M00002.
6) Phosphoenolpyruvate => Oxaloacetate. Reaction R00345 (DVR14_18265, DVR14_22395), as in step 3 of module M00374.
7) Oxaloacetate <=> (S)-Malate. Reaction R00342 (DVR14_09205, DVR14_18730), as in step 10 of module M00009.
8) (S)-Malate => L-Malyl-CoA. Reaction R01256. No gene is listed for this step.
9) L-Malyl-CoA <=> Glyoxylate. Reaction R00473. No gene is listed for this step.
10) Glyoxylate => Glycine. Reaction R00588 (DVR14_19385), as in step 2 of module M00346.

Semi-phosphorylative Entner-Doudoroff pathway, gluconate => glycerate-3P (module M00308, partly present)
1) D-Gluconic acid => 2-Dehydro-3-deoxy-D-gluconate. D-Gluconic acid <=> 2-Dehydro-3-deoxy-D-gluconate + H2O (R01538, EC 4.2.1.140). Catalysed by gluconate/galactonate dehydratase: DVR14_18340, DVR14_18380, DVR14_22470, DVR14_22510.
2) 2-Dehydro-3-deoxy-D-gluconate => 2-Dehydro-3-deoxy-6-phospho-D-gluconate. ATP + 2-Dehydro-3-deoxy-D-gluconate <=> ADP + 2-Dehydro-3-deoxy-6-phospho-D-gluconate (R01541, EC 2.7.1.178, 2.7.1.45). Catalysed by 2-dehydro-3-deoxygluconokinase: DVR14_12900.
3) 2-Dehydro-3-deoxy-6-phospho-D-gluconate <=> D-Glyceraldehyde 3-phosphate + Pyruvate. Reaction R05605. No gene is listed for this step.
4) D-Glyceraldehyde 3-phosphate <=> 3-Phospho-D-glyceroyl phosphate. Reaction R01061 (DVR14_08280), as in step 2 of module M00002. Alternatively: Reaction R01063 (DVR14_08280), as in step 2 of module M00002.
5) 3-Phospho-D-glyceroyl phosphate <=> 3-Phospho-D-glycerate. Reaction R01512 (pgk), as in step 3 of module M00002.

Semi-phosphorylative Entner-Doudoroff pathway, gluconate/galactonate => glycerate-3P (module M00633, partly present)
1) D-Gluconic acid => 2-Dehydro-3-deoxy-D-gluconate. Reaction R01538 (DVR14_18340, DVR14_18380, DVR14_22470, DVR14_22510), as in step 1 of module M00308.
2) 2-Dehydro-3-deoxy-D-gluconate => 2-Dehydro-3-deoxy-6-phospho-D-gluconate. Reaction R01541 (DVR14_12900), as in step 2 of module M00308.
3) 2-Dehydro-3-deoxy-6-phospho-D-gluconate <=> D-Glyceraldehyde 3-phosphate + Pyruvate. Reaction R05605. No gene is listed for this step.
4) New starting compound: D-Galactonate => 2-Dehydro-3-deoxy-D-galactonate. D-Galactonate <=> 2-Dehydro-3-deoxy-D-galactonate + H2O (R03033, EC 4.2.1.140). Catalysed by gluconate/galactonate dehydratase: DVR14_18340, DVR14_18380, DVR14_22470, DVR14_22510.
5) 2-Dehydro-3-deoxy-D-galactonate => 2-Dehydro-3-deoxy-6-phospho-D-galactonate. Reaction R03387. No gene is listed for this step.
6) 2-Dehydro-3-deoxy-6-phospho-D-galactonate => D-Glyceraldehyde 3-phosphate. Reaction R01064. No gene is listed for this step.
7) D-Glyceraldehyde 3-phosphate => 3-Phospho-D-glycerate. D-Glyceraldehyde 3-phosphate + NADP+ + H2O <=> 3-Phospho-D-glycerate + NADPH + H+ (R01058, EC 1.2.1.90). Catalysed by glyceraldehyde-3-phosphate dehydrogenase [NAD(P)+]: DVR14_02090. Alternatively: D-Glyceraldehyde 3-phosphate + NAD+ + H2O <=> 3-Phospho-D-glycerate + NADH + H+ (R10860, EC 1.2.1.90). Catalysed by glyceraldehyde-3-phosphate dehydrogenase [NAD(P)+]: DVR14_02090.

Pentose phosphate pathway, oxidative phase, glucose-6P => ribulose-5P (module M00006, partly present)
1) beta-D-Glucose 6-phosphate => D-Glucono-1,5-lactone 6-phosphate. beta-D-Glucose 6-phosphate + NAD+ <=> D-Glucono-1,5-lactone 6-phosphate + NADH + H+ (R10907, EC 1.1.1.388). Catalysed by NAD+ dependent glucose-6-phosphate dehydrogenase: DVR14_07215.
2) D-Glucono-1,5-lactone 6-phosphate => 6-Phospho-D-gluconate. Reaction R02035. No gene is listed for this step.
3) 6-Phospho-D-gluconate => D-Ribulose 5-phosphate. 6-Phospho-D-gluconate + NADP+ <=> D-Ribulose 5-phosphate + CO2 + NADPH + H+ (R01528, EC 1.1.1.44). Catalysed by 6-phosphogluconate dehydrogenase: gnd (DVR14_11805). Alternatively: 6-Phospho-D-gluconate + NAD+ <=> D-Ribulose 5-phosphate + CO2 + NADH + H+ (R10221, EC 1.1.1.343). Catalysed by 6-phosphogluconate dehydrogenase: gnd.

Serine biosynthesis, glycerate-3P => serine (module M00020, partly present)
1) 3-Phospho-D-glycerate => 3-Phosphonooxypyruvate. 3-Phospho-D-glycerate + NAD+ <=> 3-Phosphonooxypyruvate + NADH + H+ (R01513, EC 1.1.1.95). Catalysed by D-3-phosphoglycerate dehydrogenase / 2-oxoglutarate reductase: DVR14_09845.
2) 3-Phosphonooxypyruvate => O-Phospho-L-serine. Reaction R04173. No gene is listed for this step.
3) O-Phospho-L-serine => L-Serine. O-Phospho-L-serine + H2O <=> L-Serine + Orthophosphate (R00582, EC 3.1.3.3). Catalysed by phosphoserine phosphatase: DVR14_09860.

Further reactions
Acetyl-CoA => Malonyl-CoA. ATP + Acetyl-CoA + HCO3- <=> ADP + Orthophosphate + Malonyl-CoA (R00742, EC 6.4.1.2). Catalysed by acetyl-CoA/propionyl-CoA/long-chain acyl-CoA carboxylase, biotin carboxylase, biotin carboxyl carrier protein: DVR14_02665, DVR14_04740; acetyl-CoA/propionyl-CoA carboxylase carboxyl transferase subunit: DVR14_02685; acetyl-CoA/propionyl-CoA carboxylase, PccX subunit: DVR14_02680.
(R)-3-Hydroxybutanoyl-CoA <=> Crotonoyl-CoA. (R)-3-Hydroxybutanoyl-CoA <=> Crotonoyl-CoA + H2O (R03027, EC 4.2.1.55). Catalysed by 3-hydroxybutyryl-CoA dehydratase: DVR14_03545, DVR14_15280.
(2S)-Ethylmalonyl-CoA <=> (2R)-Ethylmalonyl-CoA (R09979, EC 5.1.99.1). Catalysed by methylmalonyl-CoA/ethylmalonyl-CoA epimerase: mce.
D-Fructose 1,6-bisphosphate => D-Fructose 6-phosphate. D-Fructose 1,6-bisphosphate + H2O <=> D-Fructose 6-phosphate + Orthophosphate (R00762, EC 3.1.3.11). Catalysed by fructose-1,6-bisphosphatase I: DVR14_04450.
D-Erythrose 4-phosphate + Glycerone phosphate => Sedoheptulose 1,7-bisphosphate. Sedoheptulose 1,7-bisphosphate <=> Glycerone phosphate + D-Erythrose 4-phosphate (R01829, EC 4.1.2.13). Catalysed by fructose-bisphosphate aldolase, class I: DVR14_04445.
D-Ribose 5-phosphate <=> D-Ribulose 5-phosphate (R01056, EC 5.3.1.6). Catalysed by ribose 5-phosphate isomerase A: DVR14_09310.
Glyoxylate + L-Glutamate => 2-Oxoglutarate + Glycine. Glycine + 2-Oxoglutarate <=> Glyoxylate + L-Glutamate (R00372, EC 2.6.1.44). Catalysed by alanine-glyoxylate transaminase / serine-glyoxylate transaminase / serine-pyruvate transaminase: DVR14_19385.
Glyoxylate => Glycine. L-Alanine + Glyoxylate <=> Pyruvate + Glycine (R00369, EC 2.6.1.44). Catalysed by alanine-glyoxylate transaminase / serine-glyoxylate transaminase / serine-pyruvate transaminase: DVR14_19385.
5-Formyl-5,6,7,8-tetrahydromethanopterin <=> 5,10-Methenyltetrahydromethanopterin. 5,10-Methenyltetrahydromethanopterin + H2O <=> 5-Formyl-5,6,7,8-tetrahydromethanopterin + H+ (R03464, EC 3.5.4.27). Catalysed by methenyltetrahydromethanopterin cyclohydrolase: DVR14_13650.
5,10-Methylenetetrahydromethanopterin => 5-Methyl-5,6,7,8-tetrahydromethanopterin. 5,10-Methylenetetrahydromethanopterin + Reduced coenzyme F420 <=> 5-Methyl-5,6,7,8-tetrahydromethanopterin + Coenzyme F420 (R04464, EC 1.5.98.2). Catalysed by 5,10-methylenetetrahydromethanopterin reductase: DVR14_10650.
Coenzyme M 7-mercaptoheptanoylthreonine-phosphate heterodisulfide => Coenzyme B + Coenzyme M. Coenzyme B + Coenzyme M + 2 Reduced ferredoxin + 2 CO2 + 2 H+ <=> Coenzyme M 7-mercaptoheptanoylthreonine-phosphate heterodisulfide + 2 Oxidized ferredoxin + 2 Formate (R11944, EC 1.8.98.6). Catalysed by formate dehydrogenase (coenzyme F420) alpha subunit: DVR14_04645.
Acetate => Acetyl-CoA. ATP + Acetate + CoA <=> AMP + Diphosphate + Acetyl-CoA (R00235, EC 6.2.1.1). Catalysed by acetyl-CoA synthetase: acs (DVR14_03370), acs (DVR14_03380), DVR14_04730, DVR14_05490, DVR14_10905, DVR14_24225.
10-Formyltetrahydrofolate => 5,10-Methenyltetrahydrofolate. 5,10-Methenyltetrahydrofolate + H2O <=> 10-Formyltetrahydrofolate + H+ (R01655, EC 3.5.4.9). Catalysed by methylenetetrahydrofolate dehydrogenase (NADP+) / methenyltetrahydrofolate cyclohydrolase: DVR14_02495.
5,10-Methenyltetrahydrofolate => 5,10-Methylenetetrahydrofolate. 5,10-Methylenetetrahydrofolate + NADP+ <=> 5,10-Methenyltetrahydrofolate + NADPH (R01220, EC 1.5.1.5). Catalysed by methylenetetrahydrofolate dehydrogenase (NADP+) / methenyltetrahydrofolate cyclohydrolase: DVR14_02495.
Oxaloacetate => Phosphoenolpyruvate. ATP + Oxaloacetate <=> ADP + Phosphoenolpyruvate + CO2 (R00341, EC 4.1.1.49). Catalysed by phosphoenolpyruvate carboxykinase (ATP): DVR14_02000.
(S)-Malate <=> Pyruvate + CO2. (S)-Malate + NADP+ <=> Pyruvate + CO2 + NADPH + H+ (R00216, EC 1.1.1.40). Catalysed by malate dehydrogenase (oxaloacetate-decarboxylating)(NADP+): DVR14_15335, DVR14_17530, DVR14_21660.
D-Ribose 5-phosphate <=> 5-Phospho-alpha-D-ribose 1-diphosphate. ATP + D-Ribose 5-phosphate <=> AMP + 5-Phospho-alpha-D-ribose 1-diphosphate (R01049, EC 2.7.6.1). Catalysed by ribose-phosphate pyrophosphokinase: DVR14_09795.
(Z)-But-2-ene-1,2,3-tricarboxylate <=> (2S,3R)-3-Hydroxybutane-1,2,3-tricarboxylate. (2S,3R)-3-Hydroxybutane-1,2,3-tricarboxylate <=> (Z)-But-2-ene-1,2,3-tricarboxylate + H2O (R04425, EC 4.2.1.99). Catalysed by aconitate hydratase A / 2-methylisocitrate dehydratase: acnA, DVR14_11835.
D-Glyceraldehyde => D-Glycerate. D-Glyceraldehyde + H2O + Oxidized ferredoxin <=> D-Glycerate + H+ + Reduced ferredoxin (R08571, EC 1.2.7.5). Catalysed by aldehyde:ferredoxin oxidoreductase: DVR14_05995, DVR14_08075, DVR14_18660, DVR14_22795.
Pyruvate => Acetyl-CoA. Pyruvate + CoA + NAD+ <=> Acetyl-CoA + CO2 + NADH + H+ (R00209, EC 1.2.1.104). Catalysed by pyruvate dehydrogenase E1 component subunit alpha: pdhA (DVR14_10515), pdhA (DVR14_11435); pyruvate dehydrogenase E1 component subunit beta: DVR14_10520; dihydrolipoyl dehydrogenase: DVR14_10530; pyruvate dehydrogenase E2 component (dihydrolipoyllysine-residue acetyltransferase): DVR14_10525.
(S)-3-Hydroxybutanoyl-CoA <=> Acetoacetyl-CoA. (S)-3-Hydroxybutanoyl-CoA + NADP+ <=> Acetoacetyl-CoA + NADPH + H+ (R01976, EC 1.1.1.157). Catalysed by 3-hydroxybutyryl-CoA dehydrogenase: DVR14_04435, DVR14_07780, DVR14_24840.
2-Oxoglutarate => Succinyl-CoA. 2-Oxoglutarate + CoA + NAD+ <=> Succinyl-CoA + CO2 + NADH + H+ (R08549, EC 1.2.1.105). Catalysed by dihydrolipoyl dehydrogenase: DVR14_10530.
alpha-D-Glucose 6-phosphate <=> beta-D-Fructose 6-phosphate (R02740, EC 5.3.1.9). Catalysed by glucose-6-phosphate isomerase: DVR14_06745.
L-Serine => Ammonia + Pyruvate. L-Serine <=> Pyruvate + Ammonia (R00220, EC 4.3.1.19). Catalysed by threonine dehydratase: DVR14_13015, DVR14_13220.
Formate => CO2. Formate + Coenzyme F420 <=> CO2 + Reduced coenzyme F420 (R10797, EC 1.17.98.3). Catalysed by formate dehydrogenase (coenzyme F420) alpha subunit: DVR14_04645.
Formamide => Formate + Ammonia. Formamide + H2O <=> Formate + Ammonia (R00524, EC 3.5.1.49). Catalysed by formamidase: DVR14_05815.

Other genes on the map
DVR14_17705: glucose dehydrogenase [K22969; EC 1.1.1.47]
DVR14_21835: glucose dehydrogenase [K22969; EC 1.1.1.47]

Modules complete in this genome
Cysteine biosynthesis, serine => cysteine (M00021)
Citrate cycle, first carbon oxidation, oxaloacetate => 2-oxoglutarate (M00010)
Citrate cycle, second carbon oxidation, 2-oxoglutarate => oxaloacetate (M00011)
Glycolysis, core module involving three-carbon compounds (M00002)
PRPP biosynthesis, ribose-5P => PRPP (M00005)
Citrate cycle (TCA cycle, Krebs cycle) (M00009)
Propanoyl-CoA metabolism, propanoyl-CoA => succinyl-CoA (M00741)
Glycine cleavage system (M00621)
CAM (Crassulacean acid metabolism), dark (M00168)
Pyruvate oxidation, pyruvate => acetyl-CoA (M00307)
